One subsystem of Lactobacillus rhamnosus strain Lrh30 (Tjmoutinho/Lactobacillus), a genome-scale metabolic model of Lacticaseibacillus rhamnosus: 3 reactions and 3 genes.
The model file names no subsystems; reactions are grouped by the subsystem or pathway that their identifiers have in BiGG, VMH, KEGG or MetaCyc, so a group may be only a fragment of its pathway.

- NAD + trans-3-Chloro-2-propene-1-ol ⇌ NADH + H+ + 3-Chloroallyl aldehyde in the cytosol. trans-3-Chloro-2-propene-1-ol:NAD+ oxidoreductase (EC 1.1.1.1), encoded by 47715_._156_._peg_._2687 or 47715_._156_._peg_._2717.
- NAD + cis-3-Chloro-2-propene-1-ol ⇌ NADH + H+ + cis-3-Chloroallyl aldehyde in the cytosol. cis-3-Chloro-2-propene-1-ol:NAD+ oxidoreductase (EC 1.1.1.1), encoded by 47715_._156_._peg_._2687 or 47715_._156_._peg_._2717.
- H2O + Dichloromethane ⇌ Formaldehyde + 2 H+ + 2 Cl- in the cytosol. dichloromethane chloride-lyase (adding H2O; chloride-hydrolysing; formaldehyde-forming) (EC 4.5.1.3), encoded by 47715_._156_._peg_._2009.

Subsystem: Chloroalkane and chloroalkene degradation